One subsystem of AGORA2 Campylobacter coli 1948, a genome-scale metabolic model of Campylobacter coli 1948, version 2.01: 4 reactions and 3 genes.

1. biuret amidohydrolase
   Biuret + H2O <-> Allophanate + Ammonium  (cytosol)
   Genes: CCO61_RS02055 or def

2. Biuret amidohydrolase
   Biuret + H2O + H+ <-> CO2 + Ammonium + Urea  (cytosol)
   Genes: def or CCO61_RS02055

3. 4-(Ethylamino)-2-hydroxy-6-(isopropylamino)-1,3,5-triazine ethylaminohydrolase
   H2O + H+ + Hydroxyatrazine <-> Ethylamine + N-Isopropylammelide  (cytosol)
   Genes: WP_002780176.1

4. 4-(Ethylamino)-2-hydroxy-6-(isopropylamino)-1,3,5-triazine ethylaminohydrolase
   2-Chloro-4-hydroxy-6-amino-1,3,5-triazine + H2O <-> Hydrochloric Acid + Ammelide  (cytosol)
   Genes: WP_002780176.1

Genes: CCO61_RS02055, def, WP_002780176.1

Subsystem: Atrazine degradation